One subsystem of mergedModel (LewisLabUCSD/celegans_reconciliation), a genome-scale metabolic model of Caenorhabditis elegans: 68 reactions and 16 genes.

reaction | equation | compartment | EC | gene rule | PMID
3-hydroxystearoyl-dehydratase | => H2O + trans-Octadec-2-enoyl-CoA | cytosol | 4.2.1.134, 4.2.1.17 | - | -
trans-2,3-stearoyl-CoA-reductase (NADPH, B-specific) | H+ + NADPH + trans-Octadec-2-enoyl-CoA => NADP+ + Stearoyl-CoA (n-C18:0CoA) | cytosol | - | art-1 [WBGene00000198] | -
Stearoyl-CoA hydrolase | H2O + Stearoyl-CoA (n-C18:0CoA) <=> H+ + CoA + octadecanoate (n-C18:0) | cytosol | 3.1.2.2 | K05B2.4 [WBGene00019404] or (W03D8.8 [WBGene00020989] or T05E7.1 [WBGene00020258]) or C31H5.6 [WBGene00007857] or (C17C3.1 [WBGene00015887] or C17C3.3 [WBGene00015889] or C37H5.13 [WBGene00016511] or F25E2.3 [WBGene00017781]) | -
Stearoyl-CoA 9-desaturase | 2 H+ + O2 + Stearoyl-CoA (n-C18:0CoA) + 2 ferrocytochrome b5 => 2 H2O + Octadecenoyl-CoA (n-C18:1CoA) + 2 ferricytochrome b5 | cytosol | - | (fat-7 [WBGene00001399]) or (fat-6 [WBGene00001398]) or (fat-4 [WBGene00001396]) or (fat-3 [WBGene00001395]) or (fat-2 [WBGene00001394]) or (fat-5 [WBGene00001397]) | -
RXN 9666 c | H2O + Octadecenoyl-CoA (n-C18:1CoA) <=> H+ + CoA + oleate | cytosol | - | (W03D8.8 [WBGene00020989]) or (K05B2.4 [WBGene00019404]) | -
Stearoyl-CoA 9-desaturase | 2 H+ + O2 + Stearoyl-CoA (n-C18:0CoA) + 2 ferrocytochrome b5 => 2 H2O + Octadecenoyl-CoA (n-C18:1CoA) + 2 ferricytochrome b5 | mitochondrion | - | (fat-2 [WBGene00001394]) or (fat-5 [WBGene00001397]) | -
3-oxo-stearoyl-[acyl-carrier protein] synthase | H+ + Malonyl-CoA + Palmitoyl-CoA (n-C16:0CoA) => CO2 + CoA + 3-oxo-stearoyl-CoA | cytosol | - | - | -
3-oxo-stearoyl-CoA-reductase | H+ + NADPH + 3-oxo-stearoyl-CoA => NADP+ | cytosol | - | - | -
acetoacetyl-[acyl-carrier protein] reductase | H+ + NADPH + acetoacetyl-[acp] => NADP+ + (R)-3-hydroxybutanoyl-[acp] | cytosol | - | fasn-1 [WBGene00009342] | -
Crotonoyl-[acyl-carrier protein] hydratase | (R)-3-hydroxybutanoyl-[acp] => H2O + crotonyl-[acp] | cytosol | - | fasn-1 [WBGene00009342] | -
Crotonyl-[acyl-carrier protein] reductase (NADP) | NADP+ + crotonyl-[acp] => H+ + NADPH + butyryl-[acp] | cytosol | - | fasn-1 [WBGene00009342] | -
3-oxo-hexanoyl-[acyl-carrier protein] synthase | Malonyl-CoA + butyryl-[acp] => CO2 + CoA + 3-oxo-hexanoyl-[acp] | cytosol | - | fasn-1 [WBGene00009342] | -
3-hydroxyhexanoyl-[acyl-carrier protein] reductase | H+ + NADPH + 3-oxo-hexanoyl-[acp] => NADP+ + (R)-3-hydroxyhexanoyl-[acp] | cytosol | 1.1.1.100, 2.3.1.-, 2.3.1.85 | fasn-1 [WBGene00009342] | -
3-hydroxyhexanoyl-[acyl-carrier protein] dehydratase | (R)-3-hydroxyhexanoyl-[acp] => H2O + trans hex-2-enoyl-[acp] | cytosol | 2.3.1.-, 2.3.1.85, 2.3.1.86 | fasn-1 [WBGene00009342] | -
trans hex-2-enoyl-[acp] reductase (NADPH, B-specific) | H+ + NADPH + trans hex-2-enoyl-[acp] => NADP+ + hexanoyl-[acp] | cytosol | 2.3.1.86 | fasn-1 [WBGene00009342] | -
3-oxo-octanoyl-[acyl-carrier protein] synthase | Malonyl-CoA + hexanoyl-[acp] => CO2 + CoA + 3-oxo-octanoyl-[acp] | cytosol | - | fasn-1 [WBGene00009342] | -
3-oxo-octanoyl-[acyl-carrier protein] reductase | H+ + NADPH + 3-oxo-octanoyl-[acp] => NADP+ + (R)-3-hydroxyoctanoyl-[acp] | cytosol | 1.1.1.100, 2.3.1.-, 2.3.1.85 | fasn-1 [WBGene00009342] | -
3-hydroxyoctanoyl-[acyl-carrier protein] dehydratase | (R)-3-hydroxyoctanoyl-[acp] => H2O + trans oct-2-enoyl-[acp] | cytosol | 2.3.1.-, 2.3.1.85, 2.3.1.86 | fasn-1 [WBGene00009342] | -
trans oct-2-enoyl-[acyl-carrier protein] reductase (NADPH, B-specific) | H+ + NADPH + trans oct-2-enoyl-[acp] => NADP+ + octanoyl-[acp] | cytosol | 2.3.1.86 | fasn-1 [WBGene00009342] | -
3-oxo-decanoyl-[acyl-carrier protein] synthase | Malonyl-CoA + octanoyl-[acp] => CO2 + CoA + 3-oxo-decanoyl-[acp] | cytosol | - | fasn-1 [WBGene00009342] | -
3-oxo-decanoyl-[acyl-carrier protein] reductase | H+ + NADPH + 3-oxo-decanoyl-[acp] => NADP+ + (R)-3-hydroxydecanoyl-[acp] | cytosol | 1.1.1.100, 2.3.1.-, 2.3.1.85 | fasn-1 [WBGene00009342] | -
RXN 9655 c | (R)-3-hydroxydecanoyl-[acp] => H2O + trans-Delta(2)-decenoyl-[acp] | cytosol | - | fasn-1 [WBGene00009342] | -
trans-Δ2-decenoyl-[acp]reductase (NADPH,                        B-specific) | H+ + NADPH + trans-Delta(2)-decenoyl-[acp] => NADP+ + decanoyl-[acp] | cytosol | - | fasn-1 [WBGene00009342] | -
fatty acyl-ACP thioesterase | Diphosphate + H+ + AMP + decanoyl-[acp] => ATP + caprate + holo-[acp] | cytosol | - | - | -
3-oxo-dodecanoyl-[acyl-carrier protein] synthase | Malonyl-CoA + decanoyl-[acp] => CO2 + CoA + 3-oxo-dodecanoyl-[acp] | cytosol | - | fasn-1 [WBGene00009342] | -
3-oxo-dodecanoyl-[acyl-carrier protein] reductase | H+ + NADPH + 3-oxo-dodecanoyl-[acp] => NADP+ + (R)-3-hydroxydodecanoyl-[acp] | cytosol | 1.1.1.100, 2.3.1.-, 2.3.1.85 | fasn-1 [WBGene00009342] | -
3-hydroxydodecanoyl-[acyl-carrier protein] dehydratase | (R)-3-hydroxydodecanoyl-[acp] => H2O + trans dodec-2-enoyl-[acp] | cytosol | 2.3.1.-, 2.3.1.85, 2.3.1.86 | fasn-1 [WBGene00009342] | -
trans dodec-2-enoyl-[acyl-carrier protein] reductase (NADPH, B-specific) | H+ + NADPH + trans dodec-2-enoyl-[acp] => NADP+ + dodecanoyl-[acp] | cytosol | 2.3.1.86 | fasn-1 [WBGene00009342] | -
3-oxo-meristoyl-[acyl-carrier protein] synthase | Malonyl-CoA + dodecanoyl-[acp] => CO2 + CoA + 3-oxo-myristoyl-[acp] | cytosol | - | fasn-1 [WBGene00009342] | -
3-oxo-meristoyl-[acyl-carrier protein] reductase | H+ + NADPH + 3-oxo-myristoyl-[acp] => NADP+ + (3R)-3-hydroxymyristoyl-[acp] | cytosol | 1.1.1.100, 2.3.1.-, 2.3.1.85 | fasn-1 [WBGene00009342] | -
3-hydroxymyristoyl-[acyl-carrier protein] dehydratase | (3R)-3-hydroxymyristoyl-[acp] => H2O + trans tetradec-2-enoyl-[acp] | cytosol | 2.3.1.-, 2.3.1.85, 2.3.1.86 | fasn-1 [WBGene00009342] | -
trans tetradec-2-enoyl-[acyl-carrier-protein] reductase (NADPH, B-specific) | H+ + NADPH + trans tetradec-2-enoyl-[acp] => NADP+ + myristoyl-[acp] | cytosol | - | fasn-1 [WBGene00009342] | -
3-oxo-palmitoyl-[acyl-carrier protein] synthase | Malonyl-CoA + myristoyl-[acp] => CO2 + CoA + 3-oxo-palmitoyl-[acp] | cytosol | - | fasn-1 [WBGene00009342] | -
3-oxo-palmitoyl-[acyl-carrier protein] reductase | H+ + NADPH + 3-oxo-palmitoyl-[acp] => NADP+ + (R)-3-hydroxypalmitoyl-[acp] | cytosol | - | fasn-1 [WBGene00009342] | -
3-hydroxypalmitoyl-[acyl-carrier protein] dehydratase | (R)-3-hydroxypalmitoyl-[acp] => H2O + trans hexadec-2-enoyl-[acp] | cytosol | - | fasn-1 [WBGene00009342] | -
trans hexadecenoyl-[acp] reductase (NADPH, B-specific) | H+ + NADPH + trans hexadec-2-enoyl-[acp] => NADP+ + palmitoyl-[acp] | cytosol | - | fasn-1 [WBGene00009342] | -
3-oxo-stearoyl-[acyl-carrier protein] synthase | H+ + Malonyl-CoA + palmitoyl-[acp] => CO2 + CoA + 3-oxo-stearoyl-[acp] | cytosol | - | fasn-1 [WBGene00009342] | -
3-oxo-stearoyl-[acyl-carrier protein] reductase | H+ + NADPH + 3-oxo-stearoyl-[acp] => NADP+ + (R)-3-hydroxystearoyl-[acp] | cytosol | - | fasn-1 [WBGene00009342] | -
3-hydroxystearoyl-[acyl-carrier protein] dehydratase | (R)-3-hydroxystearoyl-[acp] => H2O + trans-octadec-2-enoyl-[acp] | cytosol | - | fasn-1 [WBGene00009342] | -
trans-octadec-2-enoyl-[acyl-carrier-protein] reductase | H+ + NADH + trans-octadec-2-enoyl-[acp] => NAD+ + stearoyl-[acp] | cytosol | - | fasn-1 [WBGene00009342] | -
beta-ketoacyl-ACP synthesis | H+ + Malonyl-CoA + stearoyl-[acp] => CO2 + CoA + 3-oxo-arachidoyl-[acp] | cytosol | - | fasn-1 [WBGene00009342] | -
beta-ketoacyl-acp reductase | NADPH + 3-oxo-arachidoyl-[acp] => NADP+ + (R)-3-hydroxyarachidoyl-[acp] | cytosol | - | fasn-1 [WBGene00009342] | -
3-hydroxyarchidoyl-[acp] dehydrase | (R)-3-hydroxyarachidoyl-[acp] => H2O + H+ + trans-eicos-2-enoyl-[acp] | cytosol | - | fasn-1 [WBGene00009342] | -
trans-eicos-2-enoyl-[acyl-carrier protein] reductase (NADPH, B-specific) | H+ + NADH + trans-eicos-2-enoyl-[acp] => NAD+ + arachidoyl-[acp] | cytosol | - | fasn-1 [WBGene00009342] | -
3-oxo-behenoyl-[acp] synthase | Malonyl-CoA + arachidoyl-[acp] => CO2 + CoA + 3-oxo-behenoyl-[acp] | cytosol | - | fasn-1 [WBGene00009342] | -
3-oxobehenoyl-[acyl-carrier protein] reductase | NADPH + 3-oxo-behenoyl-[acp] => NADP+ + (R)-3-hydroxybehenoyl-[acp] | cytosol | - | fasn-1 [WBGene00009342] | -
3-hydroxybehenoyl-[acp] dehydrase | (R)-3-hydroxybehenoyl-[acp] => H2O + H+ + trans-docos-2-enoyl-[acp] | cytosol | - | fasn-1 [WBGene00009342] | -
trans-docos-2-enoyl-[acyl-carrier protein] reductase (NADPH, B-specific) | H+ + NADH + trans-docos-2-enoyl-[acp] => NAD+ + behenoyl-[acp] | cytosol | - | fasn-1 [WBGene00009342] | -
acyl-ACP-hydrolase | H2O + behenoyl-[acp] => behenate + holo-[acp] | cytosol | - | fasn-1 [WBGene00009342] | -
3-oxo-lignoceroyl-[acyl-carrier protein] synthase | Malonyl-CoA + behenoyl-[acp] => CO2 + CoA + 3-oxo-lignoceroyl-[acp] | cytosol | - | fasn-1 [WBGene00009342] | -
3-oxo-lignoceroyl-[acyl-carrier protein] reductase | NADPH + 3-oxo-lignoceroyl-[acp] => NADP+ + (R)-3-hydroxylignoceroyl-[acp] | cytosol | - | fasn-1 [WBGene00009342] | -
3-hydroxylignoceroyl-[acyl-carrier protein] dehydratase | (R)-3-hydroxylignoceroyl-[acp] => H2O + H+ + trans-tetracos-2-enoyl-[acp] | cytosol | - | fasn-1 [WBGene00009342] | -
trans-tetracos-2-enoyl-[acyl-carrier protein] reductase (NADPH, B-specific) | H+ + NADH + trans-tetracos-2-enoyl-[acp] => NAD+ + lignoceroyl-[acp] | cytosol | - | fasn-1 [WBGene00009342] | -
RXN 10059 c | Malonyl-CoA + lignoceroyl-[acp] => CO2 + CoA + 3-oxo-cerotoyl-[acp] | cytosol | - | fasn-1 [WBGene00009342] | -
RXN 10060 c | NADPH + 3-oxo-cerotoyl-[acp] => NADP+ + (R)-3-hydroxycerotoyl-[acp] | cytosol | - | fasn-1 [WBGene00009342] | -
3-hydroxycerotyl-[acp] dehydrase | (R)-3-hydroxycerotoyl-[acp] => H2O + H+ + trans-hexacos-2-enoyl-[acp] | cytosol | - | fasn-1 [WBGene00009342] | -
trans-hexacos-2-enoyl-[acp] reductase | H+ + NADH + trans-hexacos-2-enoyl-[acp] => NAD+ + cerotoyl-[acp] | cytosol | - | fasn-1 [WBGene00009342] | -
cerotoyl-[acyl-carrier protein] reductase | CoA + cerotoyl-[acp] => cerotoyl-CoA + holo-[acp] | cytosol | - | fasn-1 [WBGene00009342] | -
acyl-ACP-hydrolase | H2O + cerotoyl-[acp] => cerotate + holo-[acp] | cytosol | - | fasn-1 [WBGene00009342] | -
acyl-ACP-hydrolase | H2O + lignoceroyl-[acp] => lignocerate + holo-[acp] | cytosol | - | fasn-1 [WBGene00009342] | -
acyl-ACP-hydrolase | H2O + arachidoyl-[acp] => arachidate + holo-[acp] | cytosol | - | fasn-1 [WBGene00009342] | -
FA180ACPH c | H2O + stearoyl-[acp] => octadecanoate (n-C18:0) + holo-[acp] | cytosol | 3.1.2.14 | fasn-1 [WBGene00009342] | -
RXN 9549 c | H2O + palmitoyl-[acp] => Hexadecanoate (n-C16:0) + holo-[acp] | cytosol | - | fasn-1 [WBGene00009342] | -
myristoyl-ACP hydrolase activity | H2O + myristoyl-[acp] => tetradecanoate (n-C14:0) + holo-[acp] | cytosol | - | fasn-1 [WBGene00009342] | -
Dodecanoyl-[acyl-carrier protein] hydrolase | H2O + dodecanoyl-[acp] => Dodecanoate (n-C12:0) + holo-[acp] | cytosol | - | - | -
AACPS9 c | Diphosphate + AMP + octanoyl-[acp] => ATP + octanoate + holo-[acp] | cytosol | 6.2.1. | - | -
RXN909 202 c | H2O + hexanoyl-[acp] => H+ + Hexanoate + holo-[acp] | cytosol | - | - | -
RXN909 203 c | H2O + butyryl-[acp] => H+ + butyrate + holo-[acp] | cytosol | - | - | -

Subsystem: fatty acid biosynthesis